# Nucleotide excision repair - Methanosarcina barkeri 227
KEGG pathway mbar03420
Organism: Methanosarcina barkeri 227 (Prokaryotes > Archaea > Methanobacteriota > Methanosarcina)
Projected from a reference pathway through KEGG orthologs, so not all of it need apply to this organism.
Class: Genetic Information Processing > Replication and repair

Genes:
MSBR2_0225: Excinuclease ABC subunit A [K03701]
MSBR2_0223: Excinuclease ABC subunit B [K03702]
MSBR2_0224: Excinuclease ABC subunit C [K03703]
MSBR2_1456: ATP-dependent DNA helicase pcrA [K03657; EC 5.6.2.4]
MSBR2_1874: DNA repair helicase [K10844; EC 5.6.2.3]
MSBR2_0036: Replication factor A (ssDNA-binding protein) [K07466]
MSBR2_2265: DNA polymerase sliding clamp protein PCNA [K04802]
MSBR2_1391: ATP-dependent DNA ligase [K10747; EC 6.5.1.1, 6.5.1.6, 6.5.1.7]
